AGORA2 Acinetobacter calcoaceticus NIPH 13: genome-scale metabolic model of Acinetobacter calcoaceticus NIPH 13 (version 2.01)
AGORA2 reconstructs the metabolism of human-associated microbes: drafts from KBase/ModelSEED refined with the DEMETER pipeline (Heinken et al. 2023, PMID 36658342).

The model has 1925 reactions, 1863 metabolites and 1143 genes. Metabolites by compartment: cytosol 1571, extracellular space 146, periplasm 146.

Subsystems (reactions, genes):
- Transport, periplasmatic: 312, 0
- Glycerophospholipid metabolism: 192, 61
- Exchange/demand reaction: 161, 112
- Fatty acid synthesis: 136, 35
- Nucleotide interconversion: 66, 52
- Xenobiotics metabolism: 44, 47
- Valine, leucine, and isoleucine metabolism: 39, 58
- Cell wall biosynthesis: 39, 32
- Arginine and proline metabolism: 37, 62
- Folate metabolism: 30, 30
- Lipopolysaccharide biosynthesis: 30, 19
- Glycolysis/gluconeogenesis: 29, 44
- Methionine and cysteine metabolism: 26, 38
- Flavonoid, isoflavonoid, and polyphenol metabolism: 24, 27
- Glycine, serine, alanine, and threonine metabolism: 23, 41
- Ubiquinone and other terpenoid-quinone biosynthesis: 22, 11
- Citric acid cycle: 22, 29
- NAD metabolism: 21, 29
- Reactions with no subsystem: 21, 13
- Phenylalanine metabolism: 21, 36
- Pyruvate metabolism: 19, 38
- Fatty acid oxidation: 19, 24
- Histidine metabolism: 19, 29
- Pentose phosphate pathway: 19, 18
- Peptide metabolism: 18, 6
- Aminosugar metabolism: 17, 19
- Terpenoid backbone biosynthesis: 17, 14
- Lysine metabolism: 16, 25
- Tryptophan metabolism: 16, 33
- Biotin metabolism: 15, 8
- Purine catabolism: 15, 26
- Miscellaneous: 15, 27
- Benzoate degradation: 14, 22
- Propanoate metabolism: 14, 26
- Tyrosine metabolism: 14, 28
- Butanoate metabolism: 14, 29
- Vitamin B6 metabolism: 14, 15
- Thiamine metabolism: 14, 17
- Pyrimidine catabolism: 13, 15
- Glyoxylate and dicarboxylate metabolism: 13, 20
- Glutamate metabolism: 13, 17
- Vitamin B12 metabolism: 13, 7
- Sulfur metabolism: 13, 19
- Alanine and aspartate metabolism: 13, 26
- Vitamin B2 metabolism: 13, 19
- CoA synthesis: 12, 11
- Glutathione metabolism: 12, 18
- Purine synthesis: 12, 13
- Beta-alanine metabolism: 11, 19
- Fructose and mannose metabolism: 11, 17
- Pentose and glucuronate interconversions: 10, 13
- Urea cycle: 10, 15
- Pyrimidine synthesis: 9, 18
- Heme synthesis: 9, 8
- Inositol phosphate metabolism: 8, 11
- Nitrogen metabolism: 7, 5
- Drug metabolism: 7, 2
- Vitamin A metabolism: 6, 12
- Others: 6, 12
- Fluorobenzoate degradation: 5, 3
- Nucleotide sugar metabolism: 5, 5
- Bile acid metabolism: 5, 6
- Cholesterol metabolism: 5, 4
- Naphthalene degradation: 5, 5
- Unassigned: 5, 5
- Aminobenzoate degradation: 4, 6
- N-glycan degradation: 4, 4
- Atrazine degradation: 4, 5
- Phenylpropanoid biosynthesis: 4, 2
- Galactose metabolism: 4, 9
- Methane metabolism: 4, 2
- O-glycan degradation: 4, 1
- Zeatin biosynthesis: 3, 3
- Tetrahydrobiopterin metabolism: 3, 3
- Nucleotide salvage pathway: 3, 4
- Sphingolipid metabolism: 3, 1
- Fatty acid biosynthesis: 3, 5
- Starch and sucrose metabolism: 3, 5
- ROS detoxification: 3, 7
- Biosynthesis of 12-, 14- and 16-membered macrolides: 2, 1
- Polycyclic aromatic hydrocarbon degradation: 2, 2
- Toluene degradation: 2, 6
- Carbon fixation pathways in prokaryotes: 2, 10
- Steroid metabolism: 2, 6
- Squalene and cholesterol synthesis: 2, 3
- Diterpenoid biosynthesis: 2, 2
- tRNA Charging: 2, 3
- Geraniol degradation: 2, 7
- Histone phosphorylation: 2, 6
- Limonene and pinene degradation: 2, 2
- Primary amine metabolism: 2, 3
- Bile acid synthesis: 2, 10
- Selenoamino acid metabolism: 2, 4
- Plant polysaccharide degradation: 1, 1
- C5-branched dibasic acid metabolism: 1, 2
- Diphthamide synthesis: 1, 1
- Arachidonic acid metabolism: 1, 4
- Biosynthesis of siderophore group nonribosomal peptides: 1, 3
- Transport, extracellular: 1, 1
- Ascorbate and aldarate metabolism: 1, 1
- Alkaloid synthesis: 1, 1
- D-Arginine and D-ornithine metabolism: 1, 2
- Cyanoamino acid metabolism: 1, 4
- CoA catabolism: 1, 2
- Oxidative phosphorylation: 1, 2
- Taurine and hypotaurine metabolism: 1, 2